Unassigned in Escherichia coli O104 H4 str 11 02030
Subsystem of AGORA2 Escherichia coli O104 H4 str 11 02030, a genome-scale metabolic model of Escherichia coli O104 H4 str 11 02030, version 2.01. It holds 5 reactions and 9 genes.

- ATP + proton + Propionate -> Propinol adenylate + Diphosphate in the cytosol. Propanoate:CoA ligase (AMP-forming) irreversible, encoded by BAE56_RS14160 or WP_000078239.1.
- Propinol adenylate + Coenzyme A <-> AMP + proton + Propanoyl-CoA in the cytosol. Propinol Adenylate:Coa Ligase (AMP-Forming) Ec:6.2.1.17 Ec:6.2.1.1, encoded by BAE56_RS14160 or WP_000078239.1.
- ATP + D-glycerate -> 3-Phospho-D-glycerate + ADP + proton in the cytosol. ATP:(R)-Glycerate 3-Phosphotransferase Ec:2.7.1.31, encoded by (WP_000706355.1 or BAE56_RS18965 or WP_001299416.1) or (BAE56_RS03680 or BAE56_RS25955 or WP_000789751.1).
- Isocitrate + Nicotinamide adenine dinucleotide phosphate <-> oxalatosuccinate(3-) + proton + Nicotinamide adenine dinucleotide phosphate - reduced in the cytosol. Isocitrate:NADP+ Oxidoreductase (Decarboxylating) Ec:1.1.1.42, encoded by BAE56_RS12625.
- oxalatosuccinate(3-) + proton -> 2-Oxoglutarate + Carbon dioxide in the cytosol. Oxalosuccinate:NADP+ Oxidoreductase (Decarboxylating) Ec:1.1.1.42, encoded by BAE56_RS12625.